One subsystem of Model Exported from COBRA Toolbox (emilpaulitz/PCM), a genome-scale metabolic model of Arabidopsis thaliana: 7 reactions and 17 genes.

- alpha-Ketoglutarate, 2-Oxoglutarate + L-Valine <-> Glutamate + 3-Methyl-2-oxobutanoate in the chloroplast. L-Valine:2-oxoglutarate aminotransferase (EC 2.6.1.42), encoded by LOC119987172 or LOC120011724 or lcl_NC_052236.1_prot_XP_038701949.1_15 or lcl_NC_052236.1_prot_XP_038701952.1_19 or lcl_NC_052236.1_prot_XP_038701954.1_20 or lcl_NC_052236.1_prot_XP_038701955.1_21.
- (R)-2,3-dihydroxy-3-methylbutanoate <-> H2O, water + 3-Methyl-2-oxobutanoate in the chloroplast. (R)-2,3-Dihydroxy-3-methylbutanoate hydro-lyase (EC 4.2.1.9), encoded by LOC120015712.
- H2O, water + NAD+ + 3-Aminopropanal -> NADH + H+, proton + beta-Alanine in the chloroplast. 3-aminopropanal:NAD+ oxidoreductase (EC 1.2.1.19, 1.2.1.3, 1.2.1.5), encoded by ALDH3I1 or ALDH10A8. Imported from aragem model, gpr from Uniprot
- NADP+ + (R)-2,3-dihydroxy-3-methylbutanoate <-> NADPH + H+, proton + 2-Acetolactate in the chloroplast. (R)-2,3-dihydroxy-3-methylbutanoate:NADP+ oxidoreductase (isomerizing) (EC 1.1.1.86), encoded by LOC119982089 or LOC119982413 or LOC120003318 or lcl_NC_052239.1_prot_XP_038708185.1_1119 or lcl_NC_052248.1_prot_XP_038681208.1_108 or lcl_NC_052248.1_prot_XP_038681209.1_107 or lcl_NC_052248.1_prot_XP_038681701.1_109.
- NADP+ + 5,6-Dihydrouracil <-> NADPH + H+, proton + Uracil in the chloroplast. 5,6-Dihydrouracil:NADP+ oxidoreductase (EC 1.3.1.2), encoded by PYD1.
- H2O, water + H+, proton + 3-Ureidopropionate -> CO2, carbon dioxide + Ammonia + beta-Alanine in the chloroplast. 3-ureidopropanoate amidohydrolase (EC 3.5.1.6), encoded by unknown gene. Evidence and GPR from Uniprot or BRENDA
- H2O, water + 5,6-Dihydrouracil <-> 3-Ureidopropionate in the chloroplast. 5,6-dihydrouracil amidohydrolase (EC 3.5.2.2), encoded by unknown gene. Evidence and GPR from Uniprot or BRENDA

Genes: LOC119987172, LOC120011724, lcl_NC_052236.1_prot_XP_038701949.1_15, lcl_NC_052236.1_prot_XP_038701952.1_19, lcl_NC_052236.1_prot_XP_038701954.1_20, lcl_NC_052236.1_prot_XP_038701955.1_21, LOC119982089, LOC119982413, LOC120003318, lcl_NC_052239.1_prot_XP_038708185.1_1119, lcl_NC_052248.1_prot_XP_038681208.1_108, lcl_NC_052248.1_prot_XP_038681209.1_107, lcl_NC_052248.1_prot_XP_038681701.1_109, LOC120015712, ALDH3I1, ALDH10A8, PYD1

Subsystem: Pantothenate and CoA biosynthesis